One subsystem of ic_1306 (pascalaldo/bigg_models_data), a genome-scale metabolic model of an organism or community that the file does not name: 289 reactions and 7 genes (part 1 of 2).
The model file names no subsystems; reactions are grouped by the subsystem or pathway that their identifiers have in BiGG, VMH, KEGG or MetaCyc, so a group may be only a fragment of its pathway.

- (R)-Propane-1,2-diol [extracellular space] <-> (R)-Propane-1,2-diol [periplasm]. (R)-Propane-1,2-diol transport via diffusion (extracellular to periplasm), encoded by c0388 or c1071 or c1822 or c2758.
- (S)-Propane-1,2-diol [extracellular space] <-> (S)-Propane-1,2-diol [periplasm]. (S)-Propane-1,2-diol transport via diffusion (extracellular to periplasm), encoded by c0388 or c1071 or c1822 or c2758.
- 2',3'-Cyclic AMP [extracellular space] <-> 2',3'-Cyclic AMP [periplasm]. 23cAMP transport via diffusion (extracellular to periplasm), encoded by c0388 or c1071 or c1822 or c2758.
- 2',3'-Cyclic CMP [extracellular space] <-> 2',3'-Cyclic CMP [periplasm]. 23cCMP transport via diffusion (extracellular to periplasm), encoded by c0388 or c1071 or c1822 or c2758.
- 2',3'-Cyclic GMP [extracellular space] <-> 2',3'-Cyclic GMP [periplasm]. 23cGMP transport via diffusion (extracellular to periplasm), encoded by c0388 or c1071 or c1822 or c2758.
- 2',3'-Cyclic UMP [extracellular space] <-> 2',3'-Cyclic UMP [periplasm]. 23cUMP transport via diffusion (extracellular to periplasm), encoded by c0388 or c1071 or c1822 or c2758.
- 2,3-diaminopropionate [extracellular space] <-> 2,3-diaminopropionate [periplasm]. 2,3-diaminopropionate transport via diffusion, encoded by c0388 or c1071 or c1822 or c2758.
- meso-2,6-Diaminoheptanedioate [extracellular space] <-> meso-2,6-Diaminoheptanedioate [periplasm]. meso-2,6-Diaminoheptanedioate transport via diffusion (extracellular to periplasm), encoded by c0388 or c1071 or c1822 or c2758.
- 3,4-Dihydroxyphenylacetaldehyde [extracellular space] <-> 3,4-Dihydroxyphenylacetaldehyde [periplasm]. dihydroxyphenylacetaldehyde transport via diffusion (extracellular to periplasm), encoded by c0388 or c1071 or c1822 or c2758.
- 3'-AMP [extracellular space] <-> 3'-AMP [periplasm]. 3AMP transport via diffusion (extracellular to periplasm), encoded by c0388 or c1071 or c1822 or c2758.
- 3'-cmp [extracellular space] <-> 3'-cmp [periplasm]. 3CMP transport via diffusion (extracellular to periplasm), encoded by c0388 or c1071 or c1822 or c2758.
- 3'-GMP [extracellular space] <-> 3'-GMP [periplasm]. 3GMP transport via diffusion (extracellular to periplasm), encoded by c1071 or c1822 or c2758 or c0388.
- 3-Hydroxypropanoate [extracellular space] <-> 3-Hydroxypropanoate [periplasm]. 3-hydroxypropionate transport via diffusion (extracellular to periplasm), encoded by c1822 or c1071 or c2758 or c0388.
- L-alanine-D-glutamate-meso-2,6-diaminoheptanedioate [extracellular space] <-> L-alanine-D-glutamate-meso-2,6-diaminoheptanedioate [periplasm]. LalaDgluMdap (tripeptide) transport via diffusion (extracellular to periplasm), encoded by c0388 or c1071 or c1822 or c2758.
- 3'-UMP [extracellular space] <-> 3'-UMP [periplasm]. 3UMP transport via diffusion (extracellular to periplasm), encoded by c0388 or c1071 or c1822 or c2758.
- 4-Hydroxyphenylacetaldehyde [extracellular space] <-> 4-Hydroxyphenylacetaldehyde [periplasm]. 4-hydroxyphenylacetaldehyde transport via diffusion (extracellular to periplasm), encoded by c0388 or c1071 or c1822 or c2758.
- L-alanine-D-glutamate-meso-2,6-diaminoheptanedioate-D-alanine [extracellular space] <-> L-alanine-D-glutamate-meso-2,6-diaminoheptanedioate-D-alanine [periplasm]. LalaDgluMdapDala (pentapeptide) transport via diffusion (extracellular to periplasm), encoded by c0388 or c1071 or c1822 or c2758.
- 5-Dehydro-D-gluconate [extracellular space] <-> 5-Dehydro-D-gluconate [periplasm]. 5-Dehydro-D-gluconate transport via diffusion (extracellular to periplasm), encoded by c0388 or c1071 or c2758 or c1822.
- 5-Methylthio-D-ribose [extracellular space] <-> 5-Methylthio-D-ribose [periplasm]. 5-Methylthio-D-ribose transport via proton diffusion (extracellular to periplasm), encoded by c1822 or c1071 or c2758 or c0388.
- 4-Aminobutanoate [extracellular space] <-> 4-Aminobutanoate [periplasm]. 4-aminobutyrate transport via diffusion (extracellular to periplasm), encoded by c0388 or c1071 or c1822 or c2758.
- Acetoacetate [extracellular space] <-> Acetoacetate [periplasm]. acetoacetate transport via diffusion (extracellular to periplasm), encoded by c0388 or c1071 or c1822 or c2758.
- Acetaldehyde [extracellular space] <-> Acetaldehyde [periplasm]. acetaldehyde transport via diffusion (extracellular to periplasm), encoded by c0388 or c1071 or c1822 or c2758.
- N-Acetyl-D-galactosamine 1-phosphate [extracellular space] <-> N-Acetyl-D-galactosamine 1-phosphate [periplasm]. N-acetyl-D-galactosamine 1-phosphate transport via diffusion (extracellular to periplasm), encoded by c0388 or c1071 or c1822 or c2758.
- N-Acetyl-D-galactosamine [extracellular space] <-> N-Acetyl-D-galactosamine [periplasm]. N-acetyl-D-galactosamine transport via diffusion (extracellular to periplasm), encoded by c0388 or c1071 or c1822 or c2758.
- N-Acetyl-D-glucosamine 1-phosphate [extracellular space] <-> N-Acetyl-D-glucosamine 1-phosphate [periplasm]. N-acetyl-D-glucosamine 1-phosphate transport via diffusion (extracellular to periplasm), encoded by c0388 or c1071 or c1822 or c2758.
- N-Acetyl-D-glucosamine [extracellular space] <-> N-Acetyl-D-glucosamine [periplasm]. N-Acetyl-D-glucosamine transport via diffusion (extracellular to periplasm), encoded by c0388 or c1071 or c1822 or c2758.
- N-Acetyl-D-mannosamine [extracellular space] <-> N-Acetyl-D-mannosamine [periplasm]. N-acetyl-D-mannosamine transport via diffusion (extracellular to periplasm), encoded by c0388 or c1071 or c1822 or c2758.
- N-Acetylmuramate [extracellular space] -> N-Acetylmuramate [periplasm]. N-acetylmuramate transport via diffusion (extracellular to periplasm), encoded by c0388 or c1071 or c1822 or c2758.
- O-Acetyl-L-serine [extracellular space] <-> O-Acetyl-L-serine [periplasm]. O-Acetyl-L-serine transport via diffusion (extracellular to periplasm), encoded by c1822 or c2758 or c0388 or c1071.
- Acetate [extracellular space] <-> Acetate [periplasm]. Acetate transport via diffusion (extracellular to periplasm), encoded by c0388 or c1071 or c1822 or c2758.
- Adenine [extracellular space] <-> Adenine [periplasm]. adenine transport via diffusion (extracellular to periplasm), encoded by c0388 or c1071 or c1822 or c2758.
- Agmatine [extracellular space] <-> Agmatine [periplasm]. agmatine transport via diffusion (extracellular to periplasm), encoded by c0388 or c1071 or c1822 or c2758.
- 2-Oxoglutarate [extracellular space] <-> 2-Oxoglutarate [periplasm]. alpha-ketoglutarate transport via diffusion (extracellular to periplasm), encoded by c0388 or c1071 or c1822 or c2758.
- D-Alanyl-D-alanine [extracellular space] <-> D-Alanyl-D-alanine [periplasm]. D-alanyl-D-alanine (DalaDala) transport via diffusion (extracellular to periplasm), encoded by c0388 or c1071 or c1822 or c2758.
- L-Alanine [extracellular space] <-> L-Alanine [periplasm]. L-alanine transport via diffusion (extracellular to periplasm), encoded by c0388 or c1071 or c1822 or c2758.
- Allantoin [extracellular space] <-> Allantoin [periplasm]. allantoin transport via diffusion (extracellular to periplasm), encoded by c0388 or c1071 or c1822 or c2758.
- D-Allose [extracellular space] <-> D-Allose [periplasm]. Allose transport via diffusion (extracellular to periplasm), encoded by c0388 or c1071 or c1822 or c2758.
- AMP [extracellular space] <-> AMP [periplasm]. AMP transport via diffusion (extracellular to periplasm), encoded by c2758 or c1071 or c1822 or c0388.
- N-Acetyl-D-glucosamine(anhydrous)N-Acetylmuramic acid [extracellular space] <-> N-Acetyl-D-glucosamine(anhydrous)N-Acetylmuramic acid [periplasm]. GlcNAc-anhMurNAc transport via diffusion (extracellular to periplasm), encoded by c0388 or c1071 or c1822 or c2758.
- Arbutin [extracellular space] -> Arbutin [periplasm]. arbutin transport via diffusion (extracellular to periplasm), encoded by c2758 or c1822 or c0388 or c1071.
- L-Arabinose [extracellular space] <-> L-Arabinose [periplasm]. L-arabinose transport via diffusion (extracellular to periplasm), encoded by c0388 or c1071 or c1822 or c2758.
- L-Arginine [extracellular space] <-> L-Arginine [periplasm]. L-arginine transport via diffusion (extracellular to periplasm), encoded by c0388 or c1071 or c1822 or c2758.
- L-Ascorbate [extracellular space] <-> L-Ascorbate [periplasm]. L-ascorbate transport via diffusion (extracellular to periplasm), encoded by c0388 or c1071 or c1822 or c2758.
- L-Asparagine [extracellular space] <-> L-Asparagine [periplasm]. L-asparagine transport via diffusion (extracellular to periplasm), encoded by c0388 or c1071 or c1822 or c2758.
- arsenite [extracellular space] <-> arsenite [periplasm]. arsenite transport via diffusion (extracellular to periplasm), encoded by c0388 or c1071 or c1822 or c2758.
- L-Aspartate [extracellular space] <-> L-Aspartate [periplasm]. L-aspartate transport via diffusion (extracellular to periplasm), encoded by c0388 or c1071 or c1822 or c2758.
- beta-Alanine [extracellular space] <-> beta-Alanine [periplasm]. beta-alanine transport via diffusion (extracellular to periplasm), encoded by c0388 or c1071 or c1822 or c2758.
- Biotin [extracellular space] <-> Biotin [periplasm]. Biotin transport via diffusion (extracellular to periplasm), encoded by c2758 or c1822 or c0388 or c1071.
- butanesulfonate [extracellular space] <-> butanesulfonate [periplasm]. butanesulfonate transport via diffusion (extracellular to periplasm), encoded by c0388 or c1071 or c1822 or c2758.
- Butyrate (n-C4:0) [extracellular space] <-> Butyrate (n-C4:0) [periplasm]. Butyrate transport via diffusion (extracellular to periplasm), encoded by c0388 or c1071 or c1822 or c2758.
- Calcium [extracellular space] <-> Calcium [periplasm]. calcium (Ca+2) transport via diffusion (extracellular to periplasm) (EC 3.6.3.8), encoded by c0388 or c1071 or c1822 or c2758.
- Cadmium [extracellular space] <-> Cadmium [periplasm]. cadmium (Cd+2) transport via diffusion (extracellular to periplasm), encoded by c0388 or c1071 or c1822 or c2758.
- Cys-Gly [extracellular space] <-> Cys-Gly [periplasm]. L-Cysteinylglycine transport via diffusion (extracellular to periplasm), encoded by c0388 or c1071 or c1822 or c2758.
- Choline [extracellular space] <-> Choline [periplasm]. choline transport via diffusion (extracellular to periplasm), encoded by c0388 or c1071 or c1822 or c2758.
- N,N'-diacetylchitobiose [extracellular space] <-> N,N'-diacetylchitobiose [periplasm]. chitobiose transport via diffusion (extracellular to periplasm), encoded by c2758 or c1071 or c1822 or c0388.
- Citrate [extracellular space] <-> Citrate [periplasm]. citrate transport via diffusion (extracellular to periplasm), encoded by c0388 or c1071 or c1822 or c2758.
- Chloride [extracellular space] <-> Chloride [periplasm]. chloride (Cl-1) transport via diffusion (extracellular to periplasm), encoded by c0388 or c1071 or c1822 or c2758.
- CMP [extracellular space] <-> CMP [periplasm]. CMP transport via diffusion (extracellular to periplasm), encoded by c0388 or c1071 or c1822 or c2758.
- Chloramphenicol [extracellular space] <-> Chloramphenicol [periplasm]. Chloramphenicol transport via diffusion (extracellular to periplasm), encoded by c1822 or c2758 or c1071 or c0388.
- CO2 [extracellular space] <-> CO2 [periplasm]. CO2 transport via diffusion (extracellular to periplasm), encoded by c0388 or c1071 or c1822 or c2758.
- Co2+ [extracellular space] <-> Co2+ [periplasm]. cobalt (Co+2) transport via diffusion (extracellular to periplasm), encoded by c0388 or c1071 or c1822 or c2758.
- D-Carnitine [extracellular space] <-> D-Carnitine [periplasm]. D-carnitine transport via diffusion (extracellular to periplasm), encoded by c1822 or c2758 or c1071 or c0388.
- L-Carnitine [extracellular space] <-> L-Carnitine [periplasm]. L-carnitine transport via diffusion (extracellular to periplasm), encoded by c0388 or c1071 or c1822 or c2758.
- Cytosine [extracellular space] <-> Cytosine [periplasm]. cytosine transport via diffusion (extracellular to periplasm), encoded by c0388 or c1071 or c1822 or c2758.
- Cu2+ [extracellular space] <-> Cu2+ [periplasm]. copper (Cu+2) transport via diffusion (extracellular to periplasm), encoded by c2758 or c0388 or c1071 or c1822.
- Cu+ [extracellular space] <-> Cu+ [periplasm]. copper (Cu+1) transport via diffusion (extracellular to periplasm), encoded by c0388 or c1071 or c1822 or c2758.
- Hydrogen cyanide [extracellular space] <-> Hydrogen cyanide [periplasm]. Cyanide transport via diffusion (extracellular to periplasm), encoded by c0388 or c1071 or c1822 or c2758.
- Cyanate [extracellular space] <-> Cyanate [periplasm]. Cyanate transport via diffusion (extracellular to periplasm), encoded by c0388 or c1071 or c1822 or c2758.
- D-Cysteine [extracellular space] <-> D-Cysteine [periplasm]. D-cysteine transport via diffusion (extracellular to periplasm), encoded by c0388 or c1071 or c1822 or c2758.
- L-Cysteine [extracellular space] <-> L-Cysteine [periplasm]. L-cysteine transport via diffusion (extracellular to periplasm), encoded by c0388 or c1071 or c1822 or c2758.
- Cytidine [extracellular space] <-> Cytidine [periplasm]. cytidine transport via diffusion (extracellular to periplasm), encoded by c0388 or c1071 or c1822 or c2758.
- D-Alanine [extracellular space] <-> D-Alanine [periplasm]. D-Alanine transport via diffusion (extracellular to periplasm), encoded by c0388 or c1071 or c1822 or c2758.
- dAMP [extracellular space] <-> dAMP [periplasm]. dAMP transport via diffusion (extracellular to periplasm), encoded by c0388 or c1071 or c1822 or c2758.
- 1,5-Diaminopentane [extracellular space] <-> 1,5-Diaminopentane [periplasm]. 1,5-Diaminopentane transport via diffusion (extracellular to periplasm), encoded by c0388 or c1071 or c1822 or c2758.
- Decanoate (n-C10:0) [extracellular space] <-> Decanoate (n-C10:0) [periplasm]. Decanoate transport via diffusion (extracellular to periplasm), encoded by c0388 or c1071 or c1822 or c2758.
- dCMP [extracellular space] <-> dCMP [periplasm]. dCMP transport via diffusion (extracellular to periplasm), encoded by c0388 or c1071 or c1822 or c2758.
- 2-Dehydro-3-deoxy-D-gluconate [extracellular space] <-> 2-Dehydro-3-deoxy-D-gluconate [periplasm]. 2-dehydro-3-deoxy-D-gluconate transport via diffusion (extracellular to periplasm), encoded by c1071 or c1822 or c2758 or c0388.
- dGMP [extracellular space] <-> dGMP [periplasm]. dGMP transport via diffusion (extracellular to periplasm), encoded by c0388 or c1071 or c1822 or c2758.
- Deoxyguanosine [extracellular space] <-> Deoxyguanosine [periplasm]. deoxyguanosine transport via diffusion (extracellular to periplasm), encoded by c0388 or c1071 or c1822 or c2758.
- Dihydroxyacetone [extracellular space] <-> Dihydroxyacetone [periplasm]. Dihydroxyacetone transport via diffusion (extracellular to periplasm), encoded by c0388 or c1071 or c1822 or c2758.
- dIMP [extracellular space] <-> dIMP [periplasm]. dIMP transport via diffusion (extracellular to periplasm), encoded by c0388 or c1071 or c1822 or c2758.
- Deoxyinosine [extracellular space] <-> Deoxyinosine [periplasm]. deoxyinosine transport via diffusion (extracellular to periplasm), encoded by c0388 or c1071 or c1822 or c2758.
- Dimethyl sulfoxide [extracellular space] <-> Dimethyl sulfoxide [periplasm]. Dimethyl sulfoxide transport via diffusion (extracellular to periplasm), encoded by c0388 or c1071 or c1822 or c2758.
- Dimethyl sulfide [extracellular space] <-> Dimethyl sulfide [periplasm]. Dimethyl sulfide transport via diffusion (extracellular to periplasm), encoded by c0388 or c1071 or c1822 or c2758.
- Dopamine [extracellular space] <-> Dopamine [periplasm]. dopamine transport via diffusion (extracellular to periplasm), encoded by c0388 or c1071 or c1822 or c2758.
- doxorubicin [extracellular space] <-> doxorubicin [periplasm]. Doxorubicin transport via diffusion (extracellular to periplasm), encoded by c1822 or c2758 or c1071 or c0388.
- D-Serine [extracellular space] <-> D-Serine [periplasm]. D-serine transport via diffusion (extracellular to periplasm), encoded by c0388 or c1071 or c1822 or c2758.
- dTMP [extracellular space] <-> dTMP [periplasm]. dTMP transport via diffusion (extracellular to periplasm), encoded by c0388 or c1071 or c1822 or c2758.
- dUMP [extracellular space] <-> dUMP [periplasm]. dUMP transport via diffusion (extracellular to periplasm), encoded by c0388 or c1071 or c1822 or c2758.
- Ethanolamine [extracellular space] <-> Ethanolamine [periplasm]. ethanolamine transport via diffusion (extracellular), encoded by c0388 or c1071 or c1822 or c2758.
- ethanesulfonate [extracellular space] <-> ethanesulfonate [periplasm]. ethanesulfonate transport via diffusion (extracellular to periplasm), encoded by c0388 or c1071 or c1822 or c2758.
- Ethanol [extracellular space] <-> Ethanol [periplasm]. ethanol transport via diffusion (extracellular to periplasm), encoded by c0388 or c1071 or c1822 or c2758.
- D-Fructose 6-phosphate [extracellular space] <-> D-Fructose 6-phosphate [periplasm]. fructose 6-phosphate transport via diffusion (extracellular to periplasm), encoded by c0388 or c1071 or c1822 or c2758.
- Formaldehyde [extracellular space] <-> Formaldehyde [periplasm]. formaldehyde transport via diffusion (extracellular to periplasm), encoded by c0388 or c1071 or c1822 or c2758.
- Fe2+ [extracellular space] <-> Fe2+ [periplasm]. iron (II) transport via diffusion (extracellular to periplasm), encoded by c0388 or c1071 or c1822 or c2758.
- Fe3+ [extracellular space] <-> Fe3+ [periplasm]. iron (III) transport via diffusion (extracellular to periplasm), encoded by c0388 or c1071 or c1822 or c2758.
- Formate [extracellular space] <-> Formate [periplasm]. formate transport via diffusion (extracellular to periplasm), encoded by c0388 or c1071 or c1822 or c2758.
- fructoselysine [extracellular space] <-> fructoselysine [periplasm]. fructoselysine transporter via diffusion (extracellular), encoded by c0388 or c1071 or c1822 or c2758.
- D-Fructuronate [extracellular space] <-> D-Fructuronate [periplasm]. D-fructuronate transport via diffusion (extracellular), encoded by c0388 or c1071 or c1822 or c2758.
- D-Fructose [extracellular space] <-> D-Fructose [periplasm]. D-fructose transport via diffusion (extracellular to periplasm), encoded by c0388 or c1071 or c1822 or c2758.
- L-Fucose [extracellular space] <-> L-Fucose [periplasm]. L-fucose transport via diffusion (extracellular to periplasm), encoded by c0388 or c1071 or c1822 or c2758.
- Fumarate [extracellular space] <-> Fumarate [periplasm]. Fumarate transport via diffusion (extracellular to periplasm), encoded by c0388 or c1071 or c1822 or c2758.
- fusidic acid [extracellular space] <-> fusidic acid [periplasm]. Fusidic acid transport via diffusion (extracellular to periplasm), encoded by c1822 or c2758 or c1071 or c0388.
- D-Glucose 1-phosphate [extracellular space] <-> D-Glucose 1-phosphate [periplasm]. D-glucose 1-phosphate transport via diffusion, encoded by c0388 or c1071 or c1822 or c2758.
- sn-Glycero-3-phosphocholine [extracellular space] <-> sn-Glycero-3-phosphocholine [periplasm]. glycero-3-phosphocholine transport via diffusion (extracellular to periplasm), encoded by c0388 or c1071 or c1822 or c2758.
- sn-Glycero-3-phosphoethanolamine [extracellular space] <-> sn-Glycero-3-phosphoethanolamine [periplasm]. glycero-3-phosphoethanolamine transport via diffusion (extracellular to periplasm), encoded by c1071 or c1822 or c2758 or c0388.
- Glycerophosphoglycerol [extracellular space] <-> Glycerophosphoglycerol [periplasm]. glycerophoglycerol transport via diffusion (extracellular to periplasm), encoded by c0388 or c1071 or c1822 or c2758.
- sn-Glycero-3-phospho-1-inositol [extracellular space] <-> sn-Glycero-3-phospho-1-inositol [periplasm]. glycero-3-phospho-1-inositol transport via diffusion (extracellular to periplasm), encoded by c0388 or c1071 or c1822 or c2758.
- Glycerophosphoserine [extracellular space] <-> Glycerophosphoserine [periplasm]. glycerophosphserine transport via diffusion (extracellular to periplasm), encoded by c0388 or c1071 or c1822 or c2758.
- D-Glucose 6-phosphate [extracellular space] <-> D-Glucose 6-phosphate [periplasm]. glucose 6-phosphate transport via diffusion (extracellular to periplasm), encoded by c0388 or c1071 or c1822 or c2758.
- alpha-D-Galactose 1-phosphate [extracellular space] <-> alpha-D-Galactose 1-phosphate [periplasm]. D-galactose 1-phosphate transport via diffusion (extracellular to periplasm), encoded by c0388 or c1071 or c1822 or c2758.
- beta D-Galactose [extracellular space] <-> beta D-Galactose [periplasm]. beta D-galactose transport via diffusion (extracellular to periplasm), encoded by c0388 or c1071 or c1822 or c2758.
- L-Galactonate [extracellular space] <-> L-Galactonate [periplasm]. L-galactonate transport via diffusion (extracellular to periplasm), encoded by c2758 or c1822 or c1071 or c0388.
- D-Galactonate [extracellular space] <-> D-Galactonate [periplasm]. D-galactonate transport via diffusion (extracellular to periplasm), encoded by c0388 or c1071 or c1822 or c2758.
- D-Galactarate [extracellular space] <-> D-Galactarate [periplasm]. D-galactarte transport via diffusion (extracellular to periplasm), encoded by c0388 or c1071 or c1822 or c2758.
- Galactitol [extracellular space] <-> Galactitol [periplasm]. Galactitol transport via diffusion (extracellular to periplasm), encoded by c0388 or c1071 or c1822 or c2758.
- D-Galacturonate [extracellular space] <-> D-Galacturonate [periplasm]. D-galacturonate transport via diffusion (extracellular to periplasm), encoded by c0388 or c1071 or c1822 or c2758.
- D-Galactose [extracellular space] <-> D-Galactose [periplasm]. D-galactose transport via diffusion (extracellular to periplasm), encoded by c0388 or c1071 or c1822 or c2758.
- D-Glucosamine 6-phosphate [extracellular space] <-> D-Glucosamine 6-phosphate [periplasm]. D-glucosamine 6-phosphate transport via diffusion (extracellular to periplasm), encoded by c0388 or c1071 or c1822 or c2758.
- D-Glucosamine [extracellular space] <-> D-Glucosamine [periplasm]. D-glucosamine transport via diffusion (extracellular to periplasm), encoded by c0388 or c1071 or c1822 or c2758.
- gamma-butyrobetaine [extracellular space] <-> gamma-butyrobetaine [periplasm]. gamma-butyrobetaine transport via diffusion (extracellular to periplasm), encoded by c0388 or c1071 or c1822 or c2758.
- GDP [extracellular space] <-> GDP [periplasm]. GDP transport via diffusion (extracellular to periplasm), encoded by c1822 or c2758 or c1071 or c0388.
- D-Gluconate [extracellular space] <-> D-Gluconate [periplasm]. D-gluconate transport via diffusion (extracellular to periplasm), encoded by c0388 or c1071 or c1822 or c2758.
- D-Glucarate [extracellular space] <-> D-Glucarate [periplasm]. D-glucarate transport via diffusion (extracellular to periplasm), encoded by c0388 or c1071 or c1822 or c2758.
- D-Glucuronate 1-phosphate [extracellular space] <-> D-Glucuronate 1-phosphate [periplasm]. D-glucuronate 1-phosphate transport via diffusion (extracellular to periplasm), encoded by c0388 or c1071 or c1822 or c2758.
- D-Glucuronate [extracellular space] <-> D-Glucuronate [periplasm]. D-glucuronat transport via diffusion (extracellular to periplasm), encoded by c0388 or c1071 or c1822 or c2758.
- D-Glucose [extracellular space] <-> D-Glucose [periplasm]. glucose transport via diffusion (extracellular to periplasm), encoded by c0388 or c1071 or c1822 or c2758.
- L-Glutamine [extracellular space] <-> L-Glutamine [periplasm]. L-glutamine transport via diffusion (extracellular to periplasm), encoded by c0388 or c1071 or c1822 or c2758.
- L-Glutamate [extracellular space] <-> L-Glutamate [periplasm]. L-glutamate transport via diffusion (extracellular to periplasm), encoded by c0388 or c1071 or c1822 or c2758.
- D-Glyceraldehyde [extracellular space] <-> D-Glyceraldehyde [periplasm]. Glyceraldehyde transport via diffusion (extracellular to periplasm), encoded by c0388 or c1071 or c1822 or c2758.
- Glycine betaine [extracellular space] <-> Glycine betaine [periplasm]. Glycine betaine transport via diffusion (extracellular to periplasm), encoded by c0388 or c1071 or c1822 or c2758.
- Glycerol 2-phosphate [extracellular space] <-> Glycerol 2-phosphate [periplasm]. Glycerol-2-phosphate transport via diffusion (extracellular to periplasm), encoded by c2758 or c0388 or c1071 or c1822.
- Glycerol 3-phosphate [extracellular space] <-> Glycerol 3-phosphate [periplasm]. Glycerol-3-phosphate transport via diffusion (extracellular to periplasm), encoded by c0388 or c1071 or c1822 or c2758.
- (R)-Glycerate [extracellular space] <-> (R)-Glycerate [periplasm]. D-glycerate transport via diffusion (extracellular to periplasm), encoded by c0388 or c1071 or c1822 or c2758.
- Glycolate [extracellular space] <-> Glycolate [periplasm]. glycolate transport via diffusion (extracellular to periplasm), encoded by c0388 or c1071 or c1822 or c2758.
- Glycerol [extracellular space] <-> Glycerol [periplasm]. glycerol transport via diffusion (extracellular to periplasm), encoded by c0388 or c1071 or c1822 or c2758.
- Glycine [extracellular space] <-> Glycine [periplasm]. Glycine transport via diffusion (extracellular to periplasm), encoded by c0388 or c1071 or c1822 or c2758.
- GMP [extracellular space] <-> GMP [periplasm]. GMP transport via diffusion (extracellular to periplasm), encoded by c1822 or c2758 or c0388 or c1071.
- Guanosine [extracellular space] <-> Guanosine [periplasm]. guanosine transport via diffusion (extracellular to periplasm), encoded by c0388 or c1071 or c1822 or c2758.
- Oxidized glutathione [extracellular space] <-> Oxidized glutathione [periplasm]. glutathione (ox) transport via diffusion (extracellular to periplasm), encoded by c0388 or c1071 or c1822 or c2758.
- Reduced glutathione [extracellular space] <-> Reduced glutathione [periplasm]. glutathione transport via diffusion (extracellular to periplasm), encoded by c0388 or c1071 or c1822 or c2758.

Subsystem: Transport, Outer Membrane Porin